One subsystem of NT5002 (franciscozorrilla/melanie_screen_GEMs), a genome-scale metabolic model of an organism or community that the file does not name: 9 reactions and 8 genes.
The model file names no subsystems; reactions are grouped by the subsystem or pathway that their identifiers have in BiGG, VMH, KEGG or MetaCyc, so a group may be only a fragment of its pathway.

reaction | equation | compartment | EC | gene rule | PMID
Fumarate reductase | 2-Demethylmenaquinol 8 + Fumarate → 2-Demethylmenaquinone 8 + Succinate | cytosol | 1.3.99.1 | - | -
Fumarase | Fumarate + H2O ⇌ L-Malate | cytosol | 4.2.1.2 | NZ_CP072255_1_22 | -
Malate dehydrogenase | L-Malate + NAD+ ⇌ H+ + NADH + Oxaloacetate | cytosol | 1.1.1.37 | NZ_CP072255_1_2857 | -
Citrate synthase | Acetyl-CoA + H2O + Oxaloacetate → Citrate + CoA + H+ | cytosol | 2.3.3.3 | NZ_CP072255_1_2667 | -
Aconitase | Citrate ⇌ Isocitrate | cytosol | 4.2.1.3 | NZ_CP072255_1_2669 | -
Isocitrate dehydrogenase (NADP) | Isocitrate + NADP+ ⇌ 2-Oxoglutarate + CO2 + NADPH | cytosol | 1.1.1.42 | NZ_CP072255_1_2668 | -
2-Oxogluterate dehydrogenase | 2-Oxoglutarate + CoA + NAD+ → CO2 + NADH + Succinyl-CoA | cytosol | 2.3.1.61 | NZ_CP072255_1_2632 or NZ_CP072255_1_3559 | -
2 oxoglutarate decarboxylase | 2-Oxoglutarate + H+ → CO2 + Succinic semialdehyde | cytosol | 4.1.1.71 | NZ_CP072255_1_1029 | -
Citrate lyase | Citrate → Acetate + Oxaloacetate | cytosol | 4.1.3.6 | - | -

Subsystem: Citric Acid Cycle